One subsystem of iMP240 (Fxe/biomodels), a genome-scale metabolic model of an organism or community that the file does not name: 54 reactions and 45 genes.

- chorismate_C10H8O6 + L-Glutamine_C5H10N2O3 -> 4-amino-4-deoxychorismate_C10H10NO5 + L-Glutamate_C5H8NO4 in the cytosol. 4-amino-4-deoxychorismate synthase (EC 4.1.3.38), encoded by (BLBBGE_421) and (BLBBGE_422).
- 4-amino-4-deoxychorismate_C10H10NO5 <-> 4-Aminobenzoate_C7H6NO2 + H+_H + Pyruvate_C3H3O3 in the cytosol. 4-aminobenzoate synthase (EC 4.1.3.38), encoded by BLBBGE_455.
- 4-Aminobenzoate_C7H6NO2 + 6-hydroxymethyl-dihydropterin pyrophosphate_C7H8N5O8P2 -> Dihydropteroate_C14H13N6O3 + Diphosphate_HO7P2 in the cytosol. dihydropteroate synthase (EC 2.5.1.15), encoded by BLBBGE_102.
- ATP_C10H12N5O13P3 + Dihydropteroate_C14H13N6O3 + L-Glutamate_C5H8NO4 -> ADP_C10H12N5O10P2 + 7,8-Dihydrofolate_C19H19N7O6 + H+_H + Phosphate_HO4P in the cytosol. dihydrofolate synthase (EC 6.3.2.12), encoded by BLBBGE_182.
- 7,8-Dihydrofolate_C19H19N7O6 + H+_H + Nicotinamide adenine dinucleotide phosphate - reduced_C21H26N7O17P3 <-> Nicotinamide adenine dinucleotide phosphate_C21H25N7O17P3 + 5,6,7,8-Tetrahydrofolate_C19H21N7O6 in the cytosol. dihydrofolate reductase (EC 1.5.1.3), encoded by BLBBGE_449.
- 5-Amino-6-(5'-phosphoribosylamino)uracil_C9H13N4O9P + H+_H + Nicotinamide adenine dinucleotide phosphate - reduced_C21H26N7O17P3 -> 5-Amino-6-(5'apos;-phosphoribitylamino)uracil_C9H15N4O9P + Nicotinamide adenine dinucleotide phosphate_C21H25N7O17P3 in the cytosol. 5-amino-6-(5-phosphoribosylamino)uracil reductase (EC 1.1.1.193), encoded by BLBBGE_143.
- 5-Amino-6-(5'apos;-phosphoribitylamino)uracil_C9H15N4O9P + H2O_H2O -> 4-(1-D-Ribitylamino)-5-aminouracil_C9H16N4O6 + Phosphate_HO4P in the cytosol. pyrimidine phosphatase (EC 3.1.3.-), encoded by BLBBGE_076.
- 4-(1-D-Ribitylamino)-5-aminouracil_C9H16N4O6 + 3,4-dihydroxy-2-butanone 4-phosphate_C4H7O6P -> 6,7-Dimethyl-8-(1-D-ribityl)lumazine_C13H18N4O6 + 2 H2O_H2O + Phosphate_HO4P in the cytosol. riboflavin synthase (EC 2.5.1.9), encoded by BLBBGE_076.
- 2 6,7-Dimethyl-8-(1-D-ribityl)lumazine_C13H18N4O6 -> 4-(1-D-Ribitylamino)-5-aminouracil_C9H16N4O6 + Riboflavin_C17H20N4O6 in the cytosol. riboflavin synthase (EC 2.5.1.9), encoded by BLBBGE_547.
- ATP_C10H12N5O13P3 + Riboflavin_C17H20N4O6 -> ADP_C10H12N5O10P2 + FMN_C17H19N4O9P + H+_H in the cytosol. riboflavin kinase (EC 2.7.1.26), encoded by BLBBGE_072.
- ATP_C10H12N5O13P3 + FMN_C17H19N4O9P + H+_H -> Flavin adenine dinucleotide oxidized_C27H31N9O15P2 + Diphosphate_HO7P2 in the cytosol. FMN adenylyltransferase (EC 2.7.7.2), encoded by BLBBGE_072.
- H+_H + O-Succinylbenzoyl-CoA_C32H39N7O20P3S -> 1,4-dihydroxy-2-napthoyl-CoA_C32H38N7O19P3S + H2O_H2O in the cytosol. 1,4-dihydroxy-2-napthoyl-CoA synthase (EC 4.1.3.36), encoded by BLBBGE_267.
- 1,4-dihydroxy-2-napthoyl-CoA_C32H38N7O19P3S + H2O_H2O -> Coenzyme A_C21H32N7O16P3S + H+_H + 1,4-Dihydroxy-2-naphthoate_C11H7O4 in the cytosol. naphthoate synthase (EC 3.1.2.28), encoded by BLBBGE_267.
- ATP_C10H12N5O13P3 + Coenzyme A_C21H32N7O16P3S + o-Succinylbenzoate_C11H8O5 -> AMP_C10H12N5O7P + Diphosphate_HO7P2 + O-Succinylbenzoyl-CoA_C32H39N7O20P3S in the cytosol. o-succinylbenzoate-CoA ligase (EC 6.2.1.26), encoded by BLBBGE_271.
- 1,4-Dihydroxy-2-naphthoate_C11H7O4 + all-trans-Octaprenyl diphosphate_C40H65O7P2 -> 2-Demethylmenaquinone 8_C50H70O2 + CO2_CO2 + H+_H + Diphosphate_HO7P2 in the cytosol. 1,4-dihydroxy-2-naphthoate octaprenyltransferase (EC 2.5.1.74), encoded by BLBBGE_268.
- 2,5-Diamino-6-(ribosylamino)-4-(3H)-pyrimidinone 5'-phosphate_C9H14N5O8P + H+_H + H2O_H2O -> 5-Amino-6-(5'-phosphoribosylamino)uracil_C9H13N4O9P + Ammonium_H4N in the cytosol. diaminohydroxyphosphoribosylaminopryrimidine deaminase (25drapp) (EC 3.5.4.26), encoded by BLBBGE_143.
- ATP_C10H12N5O13P3 + Deamino-NAD+_C21H24N6O15P2 + Ammonium_H4N -> AMP_C10H12N5O7P + H+_H + Nicotinamide adenine dinucleotide_C21H26N7O14P2 + Diphosphate_HO7P2 in the cytosol. NAD synthase (nh3) (EC 6.3.1.5), encoded by BLBBGE_571.
- Glyceraldehyde 3-phosphate_C3H5O6P + H+_H + Pyruvate_C3H3O3 -> CO2_CO2 + 1-deoxy-D-xylulose 5-phosphate_C5H9O7P in the cytosol. 1-deoxy-D-xylulose 5-phosphate synthase (EC 2.2.1.7), encoded by BLBBGE_404.
- 1-deoxy-D-xylulose 5-phosphate_C5H9O7P + Nicotinamide adenine dinucleotide_C21H26N7O14P2 + O-Phospho-4-hydroxy-L-threonine_C4H8NO7P -> CO2_CO2 + H+_H + 2 H2O_H2O + Nicotinamide adenine dinucleotide - reduced_C21H27N7O14P2 + Pyridoxine 5'-phosphate_C8H10NO6P + Phosphate_HO4P in the cytosol. Pyridoxine 5'apos-phosphate synthase (EC 1.1.1.262, 2.6.99.2), encoded by BLBBGE_015 and BLBBGE_075.
- Dihydroneopterin monophosphate_C9H12N5O7P + H2O_H2O -> Dihydroneopterin_C9H13N5O4 + Phosphate_HO4P in the cytosol. Dihydroneopterin monophosphate dephosphorylase (EC 3.6.1.-), no gene assigned.
- Dihydroneopterin_C9H13N5O4 <-> 6-hydroxymethyl dihydropterin_C7H9N5O2 + Glycolaldehyde_C2H4O2 in the cytosol. dihydroneopterin aldolase (EC 4.1.2.25), encoded by BLBBGE_292.
- 6-hydroxymethyl dihydropterin_C7H9N5O2 + ATP_C10H12N5O13P3 -> 6-hydroxymethyl-dihydropterin pyrophosphate_C7H8N5O8P2 + AMP_C10H12N5O7P + H+_H in the cytosol. 6-hydroxymethyl-dihydropterin pyrophosphokinase (EC 2.7.6.3), encoded by BLBBGE_627.
- D-Erythrose 4-phosphate_C4H7O7P + H2O_H2O + Nicotinamide adenine dinucleotide_C21H26N7O14P2 <-> 4-Phospho-D-erythronate_C4H6O8P + 2 H+_H + Nicotinamide adenine dinucleotide - reduced_C21H27N7O14P2 in the cytosol. Erythrose 4-phosphate dehydrogenase (EC 1.2.1.72), encoded by BLBBGE_043.
- 4-Phospho-D-erythronate_C4H6O8P + Nicotinamide adenine dinucleotide_C21H26N7O14P2 <-> H+_H + Nicotinamide adenine dinucleotide - reduced_C21H27N7O14P2 + 2-Oxo-3-hydroxy-4-phosphobutanoate_C4H4O8P in the cytosol. Erythronate 4-phosphate (4per) dehydrogenase (EC 1.1.1.290), encoded by BLBBGE_283.
- ATP_C10H12N5O13P3 + H+_H + Nicotinate D-ribonucleotide_C11H12NO9P -> Deamino-NAD+_C21H24N6O15P2 + Diphosphate_HO7P2 in the cytosol. nicotinate-nucleotide adenylyltransferase (EC 2.7.7.18), encoded by BLBBGE_327.
- ATP_C10H12N5O13P3 + Deamino-NAD+_C21H24N6O15P2 + L-Glutamine_C5H10N2O3 + H2O_H2O -> AMP_C10H12N5O7P + L-Glutamate_C5H8NO4 + H+_H + Nicotinamide adenine dinucleotide_C21H26N7O14P2 + Diphosphate_HO7P2 in the cytosol. NAD synthase (glutamine) (EC 6.3.5.1), encoded by BLBBGE_571.
- L-Glutamate_C5H8NO4 + 2-Oxo-3-hydroxy-4-phosphobutanoate_C4H4O8P <-> 2-Oxoglutarate_C5H4O5 + O-Phospho-4-hydroxy-L-threonine_C4H8NO7P in the cytosol. O-Phospho-4-hydroxy-L-threonine:2-oxoglutarate aminotransferase (EC 2.6.1.52), encoded by BLBBGE_428 or BLBBGE_144.
- Isochorismate_C10H8O6 + 2-Oxoglutarate_C5H4O5 + 2 H+_H -> CO2_CO2 + 5-enolpyruvoyl-6-hydroxy-2-succinyl-3-cyclohexene-1-carboxylate_C14H14O9 in the cytosol. 2-succinyl-5-enolpyruvyl-6-hydroxy-3-cyclohexene-1-carboxylate synthase (EC 2.2.1.9), encoded by BLBBGE_056.
- 5-enolpyruvoyl-6-hydroxy-2-succinyl-3-cyclohexene-1-carboxylate_C14H14O9 -> H+_H + 2-Succinyl-6-hydroxy-2,4-cyclohexadiene-1-carboxylate_C11H10O6 + Pyruvate_C3H3O3 in the cytosol. 2-succinyl-6-hydroxy-2,4-cyclohexadiene 1-carboxylate synthase (EC 4.2.99.20), encoded by BLBBGE_131.
- 2-Succinyl-6-hydroxy-2,4-cyclohexadiene-1-carboxylate_C11H10O6 -> H2O_H2O + o-Succinylbenzoate_C11H8O5 in the cytosol. O-succinylbenzoate-CoA synthase (EC 4.2.1.113), encoded by BLBBGE_270.
- 2-Amino-4-hydroxy-6-(erythro-1,2,3-trihydroxypropyl)dihydropteridine triphosphate_C9H12N5O13P3 + H2O_H2O -> Dihydroneopterin monophosphate_C9H12N5O7P + H+_H + Diphosphate_HO7P2 in the cytosol. Dihydroneopterin triphosphate pyrophosphatase (EC 3.6.1.-), no gene assigned.
- N-((R)-4-Phosphopantothenoyl)-L-cysteine_C12H20N2O9PS + H+_H -> CO2_CO2 + Pantetheine 4'-phosphate_C11H21N2O7PS in the cytosol. phosphopantothenoylcysteine decarboxylase (EC 4.1.1.36), no gene assigned.
- ATP_C10H12N5O13P3 + H+_H + Pantetheine 4'-phosphate_C11H21N2O7PS -> Dephospho-CoA_C21H33N7O13P2S + Diphosphate_HO7P2 in the cytosol. pantetheine-phosphate adenylyltransferase (EC 2.7.7.3), encoded by BLBBGE_286.
- ATP_C10H12N5O13P3 + Dephospho-CoA_C21H33N7O13P2S -> ADP_C10H12N5O10P2 + Coenzyme A_C21H32N7O16P3S + H+_H in the cytosol. dephospho-CoA kinase (EC 2.7.1.24), encoded by BLBBGE_196.
- GTP_C10H12N5O14P3 + H2O_H2O -> 2-Amino-4-hydroxy-6-(erythro-1,2,3-trihydroxypropyl)dihydropteridine triphosphate_C9H12N5O13P3 + H+_H + Formate_CH1O2 in the cytosol. GTP cyclohydrolase I (EC 3.5.4.16), encoded by BLBBGE_570.
- GTP_C10H12N5O14P3 + 3 H2O_H2O -> 2,5-Diamino-6-(ribosylamino)-4-(3H)-pyrimidinone 5'-phosphate_C9H14N5O8P + Formate_CH1O2 + 2 H+_H + Diphosphate_HO7P2 in the cytosol. GTP cyclohydrolase II (25drapp) (EC 3.5.4.25), encoded by BLBBGE_323.
- H2O_H2O + 4 Porphobilinogen_C10H13N2O4 -> Hydroxymethylbilane_C40H38N4O17 + 4 Ammonium_H4N in the cytosol. hydroxymethylbilane synthase (EC 4.3.1.8), encoded by BLBBGE_573.
- Hydroxymethylbilane_C40H38N4O17 -> H2O_H2O + Uroporphyrinogen III_C40H36N4O16 in the cytosol. uroporphyrinogen-III synthase (EC 4.2.1.75), encoded by BLBBGE_290 or BLBBGE_576.
- ATP_C10H12N5O13P3 + H2O_H2O + Nicotinate_C6H4NO2 + 5-Phospho-alpha-D-ribose 1-diphosphate_C5H8O14P3 -> ADP_C10H12N5O10P2 + Nicotinate D-ribonucleotide_C11H12NO9P + Phosphate_HO4P + Diphosphate_HO7P2 in the cytosol. nicotinic acid mononucleotide pyrophosphorylase (EC 2.4.2.11), encoded by BLBBGE_208.
- 2 S-Adenosyl-L-methionine_C15H23N6O5S + Uroporphyrinogen III_C40H36N4O16 -> 2 S-Adenosyl-L-homocysteine_C14H20N6O5S + dihydrosirohydrochlorin + H+_H in the cytosol. Uroporphyrinogen methyltransferase (EC 2.1.1.107), encoded by BLBBGE_278.
- dihydrosirohydrochlorin + Nicotinamide adenine dinucleotide_C21H26N7O14P2 -> H+_H + Nicotinamide adenine dinucleotide - reduced_C21H27N7O14P2 + sirohydrochlorin in the cytosol. Sirohydrochlorin dehydrogenase (NAD) (EC 1.3.1.76), encoded by BLBBGE_281.
- Fe2+_Fe + sirohydrochlorin -> 3 H+_H + Siroheme in the cytosol. Sirohydrochlorin ferrochetalase (EC 4.99.1.4), encoded by BLBBGE_278.
- O2_O2 + Pyridoxine 5'-phosphate_C8H10NO6P -> Hydrogen peroxide_H2O2 + Pyridoxal 5'apos-phosphate_C8H8NO6P in the cytosol. pyridoxine 5'apos-phosphate oxidase (EC 1.4.3.5), encoded by BLBBGE_050.
- 2-Demethylmenaquinol 8_C50H72O2 + S-Adenosyl-L-methionine_C15H23N6O5S -> S-Adenosyl-L-homocysteine_C14H20N6O5S + H+_H + Menaquinol 8_C51H74O2 in the cytosol. S-adenosylmethione:2-demthylmenaquinole methyltransferase (menaquinone 8) (EC 2.1.1.163), encoded by BLBBGE_110.
- D-Ribulose 5-phosphate_C5H9O8P -> 3,4-dihydroxy-2-butanone 4-phosphate_C4H7O6P + Formate_CH1O2 + H+_H in the cytosol. 3,4-Dihydroxy-2-butanone-4-phosphate synthase (EC 4.1.99.12), encoded by BLBBGE_323.
- chorismate_C10H8O6 -> Isochorismate_C10H8O6 in the cytosol. Isochorismate Synthase (EC 5.4.4.2), encoded by BLBBGE_192.
- Isopentenyl diphosphate_C5H9O7P2 -> Dimethylallyl diphosphate_C5H9O7P2 in the cytosol. isopentenyl-diphosphate D-isomerase (EC 5.3.3.2), encoded by BLBBGE_190.
- Dimethylallyl diphosphate_C5H9O7P2 + Isopentenyl diphosphate_C5H9O7P2 -> Geranyl diphosphate_C10H17O7P2 + Diphosphate_HO7P2 in the cytosol. dimethylallyltranstransferase (EC 2.5.1.1), no gene assigned.
- Geranyl diphosphate_C10H17O7P2 + Isopentenyl diphosphate_C5H9O7P2 -> Farnesyl diphosphate_C15H25O7P2 + Diphosphate_HO7P2 in the cytosol. geranyltranstransferase (EC 2.5.1.10), no gene assigned.
- Farnesyl diphosphate_C15H25O7P2 + 5 Isopentenyl diphosphate_C5H9O7P2 -> all-trans-Octaprenyl diphosphate_C40H65O7P2 + 5 Diphosphate_HO7P2 in the cytosol. Octaprenyl pyrophosphate synthase (EC 2.5.1.29), encoded by BLBBGE_303.
- Farnesyl diphosphate_C15H25O7P2 + 8 Isopentenyl diphosphate_C5H9O7P2 -> 8 Diphosphate_HO7P2 + Undecaprenyl diphosphate_C55H89O7P2 in the cytosol. Undecaprenyl diphosphate synthase (EC 2.5.1.31), encoded by BLBBGE_087.
- ATP_C10H12N5O13P3 + Nicotinamide adenine dinucleotide_C21H26N7O14P2 -> ADP_C10H12N5O10P2 + H+_H + Nicotinamide adenine dinucleotide phosphate_C21H25N7O17P3 in the cytosol. NAD kinase (EC 2.7.1.23), encoded by BLBBGE_086.
- ATP_C10H12N5O13P3 + (R)-Pantothenate_C9H16NO5 -> D-4'apos-Phosphopantothenate_C9H15NO8P + ADP_C10H12N5O10P2 + H+_H in the cytosol. pantothenate kinase (EC 2.7.1.33), encoded by BLBBGE_132.
- D-4'apos-Phosphopantothenate_C9H15NO8P + CTP_C9H12N3O14P3 + L-Cysteine_C3H7NO2S -> N-((R)-4-Phosphopantothenoyl)-L-cysteine_C12H20N2O9PS + CMP_C9H12N3O8P + H+_H + Diphosphate_HO7P2 in the cytosol. phosphopantothenate-cysteine ligase (EC 6.3.2.5), no gene assigned.

Genes: BLBBGE_455, BLBBGE_421, BLBBGE_422, BLBBGE_110, BLBBGE_143, BLBBGE_323, BLBBGE_449, BLBBGE_182, BLBBGE_268, BLBBGE_267, BLBBGE_292, BLBBGE_102, BLBBGE_196, BLBBGE_404, BLBBGE_043, BLBBGE_072, BLBBGE_570, BLBBGE_573, BLBBGE_627, BLBBGE_192, BLBBGE_190, BLBBGE_086, BLBBGE_571, BLBBGE_208, BLBBGE_327, BLBBGE_303, BLBBGE_428, BLBBGE_144, BLBBGE_050, BLBBGE_015, BLBBGE_075, BLBBGE_283, BLBBGE_076, BLBBGE_132, BLBBGE_286, BLBBGE_547, BLBBGE_056, BLBBGE_131, BLBBGE_281, BLBBGE_278, BLBBGE_271, BLBBGE_270, BLBBGE_087, BLBBGE_290, BLBBGE_576

Subsystem: Cofactor and Prosthetic Group Biosynthesis